33039.31 (emmamglass/ProbioticsAndWomensHealth): Tryptophan metabolism
Organism: Mediterraneibacter torques
6 reactions and 5 genes.
The model file names no subsystems; reactions are grouped by the subsystem or pathway that their identifiers have in BiGG, VMH, KEGG or MetaCyc, so a group may be only a fragment of its pathway.
The model names genes by KEGG entries, such as lagg:B0E33_10030. These are probably homologs, not this organism's own genes.

reaction | equation | compartment | EC | gene rule | PMID
Indole Acetamide Hydrolase | Indole-3-acetamide + H2O → Indoleacetate + NH3 | cytosol | 3.5.1.4 | lagg:B0E33_10030 or vei:Veis_0353 | -
Arylformamidase | N-Formylkynurenine + H2O ⇌ L-Kynurenine + Formate + H+ | cytosol | 3.5.1.9 | ppsc:EHS13_34925 | -
Aryl-formylamine amidohydrolase | 5-Hydroxy-N-formylkynurenine + H2O ⇌ 5-Hydroxykynurenine + Formate + H+ | cytosol | 3.5.1.9 | ppsc:EHS13_34925 | -
N-Formylanthranilate amidohydrolase | Formylanthranilate + H2O ⇌ Formate + H+ + Anthranilate | cytosol | 3.5.1.9 | ppsc:EHS13_34925 | -
Hydorogen-peroxide:hydrogen-peroxide oxidoreductase | 2 3-Hydroxyanthranilate + 4 O2 → 2 O2- + Cinnavalininate + 2 H2O2 + 2 H+ | cytosol | 1.11.1.21, 1.11.1.6 | rsa:RSal33209_0845 | -
2-Aminomuconate Aminohydrolase | o-Aminomuconate + H2O → 4-Oxalocrotonate + NH3 | cytosol | 3.5.99.5 | xba:C7S18_00565 | -

Genes: lagg:B0E33_10030, vei:Veis_0353, ppsc:EHS13_34925, rsa:RSal33209_0845, xba:C7S18_00565